One subsystem of EMBL GEMs Lactobacillus acidophilus NCFM, a genome-scale metabolic model of Lactobacillus acidophilus NCFM: 3 reactions and 3 genes.
The model file names no subsystems; reactions are grouped by the subsystem or pathway that their identifiers have in BiGG, VMH, KEGG or MetaCyc, so a group may be only a fragment of its pathway.

1. Murein polymerizing transglycosylase
   2 Undecaprenyl-diphospho-N-acetylmuramoyl-(N-acetylglucosamine)-L-ala-D-glu-meso-2,6-diaminopimeloyl-D-ala-D-ala [cytosol] -> 2 H+ [cytosol] + 2 Undecaprenyl diphosphate [cytosol] + Two linked disacharide pentapeptide murein units (uncrosslinked, middle of chain) [periplasm]
   Genes: YP_193700.1 or YP_194440.1

2. Murein D,D-carboxypeptidase (murein5p5p) (periplasm), EC 3.4.16.4
   H2O + Two linked disacharide pentapeptide murein units (uncrosslinked, middle of chain) -> D-Alanine + Two linked disacharide pentapeptide and tetrapeptide murein units (uncrosslinked, middle of chain)  (periplasm)
   Genes: YP_194449.1

3. Murein D,D-carboxypeptidase (murein5p4p) (periplasm), EC 3.4.16.4
   H2O + Two linked disacharide pentapeptide and tetrapeptide murein units (uncrosslinked, middle of chain) -> D-Alanine + Two linked disacharide tetrapeptide murein units (uncrosslinked, middle of chain)  (periplasm)
   Genes: YP_194449.1

Genes: YP_194449.1, YP_193700.1, YP_194440.1

Subsystem: Murein Biosynthesis